A KEGG organism pathway
Organism: Bacillus thuringiensis HD1011 (Prokaryotes > Bacteria > Bacilli > Bacillus)
Derived from the reference map by orthology, which does not show that the pathway is active here.

## Reaction sequence 1
(1) beta-D-Glucose 6-phosphate => D-Glucono-1,5-lactone 6-phosphate. beta-D-Glucose 6-phosphate + NADP+ <=> D-Glucono-1,5-lactone 6-phosphate + NADPH + H+ (R02736, EC 1.1.1.363, 1.1.1.49). Catalysed by glucose-6-phosphate 1-dehydrogenase: zwf (BF38_4546). Alternatively: beta-D-Glucose 6-phosphate + NAD+ <=> D-Glucono-1,5-lactone 6-phosphate + NADH + H+ (R10907, EC 1.1.1.363). Catalysed by glucose-6-phosphate 1-dehydrogenase: zwf.
(2) D-Glucono-1,5-lactone 6-phosphate => 6-Phospho-D-gluconate. D-Glucono-1,5-lactone 6-phosphate + H2O <=> 6-Phospho-D-gluconate (R02035, EC 3.1.1.31). Catalysed by 6-phosphogluconolactonase: BF38_4540.
(3) 6-Phospho-D-gluconate => D-Ribulose 5-phosphate. 6-Phospho-D-gluconate + NADP+ <=> D-Ribulose 5-phosphate + CO2 + NADPH + H+ (R01528, EC 1.1.1.44). Catalysed by 6-phosphogluconate dehydrogenase: gnd (BF38_1413), gnd (BF38_4544). Alternatively: 6-Phospho-D-gluconate + NAD+ <=> D-Ribulose 5-phosphate + CO2 + NADH + H+ (R10221, EC 1.1.1.343). Catalysed by 6-phosphogluconate dehydrogenase: gnd.
(4) D-Ribulose 5-phosphate <=> D-Xylulose 5-phosphate (R01529, EC 5.1.3.1). Catalysed by ribulose-phosphate 3-epimerase: rpe (BF38_5029).
(5) From the product of step 3: D-Ribulose 5-phosphate <=> D-Ribose 5-phosphate. D-Ribose 5-phosphate <=> D-Ribulose 5-phosphate (R01056, EC 5.3.1.6). Catalysed by ribose 5-phosphate isomerase A: rpiA (BF38_3962); ribose 5-phosphate isomerase B: rpiB (BF38_1045).
(6) D-Ribose 5-phosphate + D-Xylulose 5-phosphate <=> Sedoheptulose 7-phosphate + D-Glyceraldehyde 3-phosphate. Sedoheptulose 7-phosphate + D-Glyceraldehyde 3-phosphate <=> D-Ribose 5-phosphate + D-Xylulose 5-phosphate (R01641, EC 2.2.1.1). Catalysed by transketolase: tkt (BF38_4545), tkt (BF38_4857).
(7) Sedoheptulose 7-phosphate + D-Glyceraldehyde 3-phosphate <=> D-Erythrose 4-phosphate + D-Fructose 6-phosphate (R08575, EC 2.2.1.2). Catalysed by transaldolase: fsa (BF38_1917), fsa (BF38_4543).
(8) D-Erythrose 4-phosphate + D-Xylulose 5-phosphate <=> D-Fructose 6-phosphate + D-Glyceraldehyde 3-phosphate. D-Fructose 6-phosphate + D-Glyceraldehyde 3-phosphate <=> D-Erythrose 4-phosphate + D-Xylulose 5-phosphate (R01067, EC 2.2.1.1). Catalysed by transketolase: tkt.
(9) D-Fructose 6-phosphate <=> alpha-D-Glucose 6-phosphate. alpha-D-Glucose 6-phosphate <=> D-Fructose 6-phosphate (R13199, EC 5.3.1.9). Catalysed by glucose-6-phosphate isomerase: pgi (BF38_657).
(10) alpha-D-Glucose 6-phosphate <=> beta-D-Glucose 6-phosphate (R02739, EC 5.3.1.9). Catalysed by glucose-6-phosphate isomerase: pgi.

## Reaction sequence 2
(1) alpha-D-Glucose => alpha-D-Glucose 6-phosphate. ATP + alpha-D-Glucose <=> ADP + alpha-D-Glucose 6-phosphate (R01786, EC 2.7.1.2). Catalysed by glucokinase: glcK (BF38_20).
(2) alpha-D-Glucose 6-phosphate <=> D-Fructose 6-phosphate. Reaction R13199 (pgi), as in step 9 of reaction sequence 1.
(3) D-Fructose 6-phosphate => D-Fructose 1,6-bisphosphate. ATP + D-Fructose 6-phosphate <=> ADP + D-Fructose 1,6-bisphosphate (R00756, EC 2.7.1.11). Catalysed by 6-phosphofructokinase 1: pfkA (BF38_355).
(4) D-Fructose 1,6-bisphosphate <=> Glycerone phosphate + D-Glyceraldehyde 3-phosphate (R01068, EC 4.1.2.13). Catalysed by fructose-bisphosphate aldolase, class II: fba (BF38_1062), BF38_3702.
(5) Glycerone phosphate <=> D-Glyceraldehyde 3-phosphate. D-Glyceraldehyde 3-phosphate <=> Glycerone phosphate (R01015, EC 5.3.1.1). Catalysed by triosephosphate isomerase (TIM): tpiA (BF38_865).
(6) D-Glyceraldehyde 3-phosphate <=> 3-Phospho-D-glyceroyl phosphate. D-Glyceraldehyde 3-phosphate + Orthophosphate + NAD+ <=> 3-Phospho-D-glyceroyl phosphate + NADH + H+ (R01061, EC 1.2.1.12, 1.2.1.59). Catalysed by glyceraldehyde 3-phosphate dehydrogenase (phosphorylating): gap (BF38_867); glyceraldehyde-3-phosphate dehydrogenase (NAD(P)+) (phosphorylating): gap (BF38_338). Alternatively: D-Glyceraldehyde 3-phosphate + Orthophosphate + NADP+ <=> 3-Phospho-D-glyceroyl phosphate + NADPH + H+ (R01063, EC 1.2.1.59). Catalysed by glyceraldehyde-3-phosphate dehydrogenase (NAD(P)+) (phosphorylating): gap.
(7) 3-Phospho-D-glyceroyl phosphate <=> 3-Phospho-D-glycerate. ATP + 3-Phospho-D-glycerate <=> ADP + 3-Phospho-D-glyceroyl phosphate (R01512, EC 2.7.2.3). Catalysed by phosphoglycerate kinase: pgk (BF38_866).
(8) 3-Phospho-D-glycerate <=> 2-Phospho-D-glycerate. 2-Phospho-D-glycerate <=> 3-Phospho-D-glycerate (R01518, EC 5.4.2.11, 5.4.2.12). Catalysed by 2,3-bisphosphoglycerate-dependent phosphoglycerate mutase: BF38_2918, BF38_3287, BF38_3680, BF38_4917, BF38_725; 2,3-bisphosphoglycerate-independent phosphoglycerate mutase: gpmI (BF38_864).
(9) 2-Phospho-D-glycerate <=> Phosphoenolpyruvate. 2-Phospho-D-glycerate <=> Phosphoenolpyruvate + H2O (R00658, EC 4.2.1.11). Catalysed by enolase 1/2/3: eno (BF38_863).
(10) Phosphoenolpyruvate => Pyruvate. ATP + Pyruvate <=> ADP + Phosphoenolpyruvate (R00200, EC 2.7.1.40). Catalysed by pyruvate kinase: pyk (BF38_354), pyk (BF38_4498).

## Reaction sequence 3
(1) Acetyl-CoA + Oxaloacetate <=> Citrate. Citrate + CoA <=> Acetyl-CoA + H2O + Oxaloacetate (R00351, EC 2.3.3.1, 2.3.3.5). Catalysed by citrate synthase: citZ (BF38_350), mmgD (BF38_3538).
(2) Citrate => Isocitrate. Citrate <=> cis-Aconitate + H2O (R01325, EC 4.2.1.3). Catalysed by aconitate hydratase: acnA (BF38_4792). Then: Isocitrate <=> cis-Aconitate + H2O (R01900, EC 4.2.1.3). Catalysed by aconitate hydratase: acnA. Alternatively: Citrate <=> Isocitrate (R01324, EC 4.2.1.3). Catalysed by aconitate hydratase: acnA.
(3) Isocitrate => 2-Oxoglutarate. Isocitrate + NADP+ <=> Oxalosuccinate + NADPH + H+ (R01899, EC 1.1.1.42). Catalysed by isocitrate dehydrogenase: icd (BF38_349). Then: Oxalosuccinate <=> 2-Oxoglutarate + CO2 (R00268, EC 1.1.1.42). Catalysed by isocitrate dehydrogenase: icd. Alternatively: Isocitrate + NADP+ <=> 2-Oxoglutarate + CO2 + NADPH + H+ (R00267, EC 1.1.1.42). Catalysed by isocitrate dehydrogenase: icd.
(4) 2-Oxoglutarate + Enzyme N6-(lipoyl)lysine => [Dihydrolipoyllysine-residue succinyltransferase] S-succinyldihydrolipoyllysine. 2-Oxoglutarate + Thiamin diphosphate <=> 3-Carboxy-1-hydroxypropyl-ThPP + CO2 (R00621, EC 1.2.4.2). Catalysed by 2-oxoglutarate dehydrogenase E1 component: sucA (BF38_2484). Then: 3-Carboxy-1-hydroxypropyl-ThPP + Enzyme N6-(lipoyl)lysine <=> [Dihydrolipoyllysine-residue succinyltransferase] S-succinyldihydrolipoyllysine + Thiamin diphosphate (R03316, EC 1.2.4.2). Catalysed by 2-oxoglutarate dehydrogenase E1 component: sucA. Alternatively: 2-Oxoglutarate + Enzyme N6-(lipoyl)lysine <=> [Dihydrolipoyllysine-residue succinyltransferase] S-succinyldihydrolipoyllysine + CO2 (R01700, EC 1.2.4.2). Catalysed by 2-oxoglutarate dehydrogenase E1 component: sucA.
(5) [Dihydrolipoyllysine-residue succinyltransferase] S-succinyldihydrolipoyllysine => Succinyl-CoA + Enzyme N6-(dihydrolipoyl)lysine. Succinyl-CoA + Enzyme N6-(dihydrolipoyl)lysine <=> CoA + [Dihydrolipoyllysine-residue succinyltransferase] S-succinyldihydrolipoyllysine (R02570, EC 2.3.1.61). Catalysed by 2-oxoglutarate dehydrogenase E2 component (dihydrolipoamide succinyltransferase): sucB (BF38_2483).
(6) Enzyme N6-(dihydrolipoyl)lysine => Enzyme N6-(lipoyl)lysine. Enzyme N6-(dihydrolipoyl)lysine + NAD+ <=> Enzyme N6-(lipoyl)lysine + NADH + H+ (R07618, EC 1.8.1.4). Catalysed by dihydrolipoyl dehydrogenase: lpdA (BF38_3943), lpdA (BF38_5140), lpdA (BF38_5331).
  Alternative to steps 4-5: 2-Oxoglutarate <=> Succinyl-CoA. 2 Reduced ferredoxin + Succinyl-CoA + CO2 + 2 H+ <=> 2 Oxidized ferredoxin + 2-Oxoglutarate + CoA (R01197, EC 1.2.7.11, 1.2.7.3). Catalysed by 2-oxoglutarate/2-oxoacid ferredoxin oxidoreductase subunit alpha: BF38_4944; 2-oxoglutarate/2-oxoacid ferredoxin oxidoreductase subunit beta: BF38_4943.
(7) Succinyl-CoA <=> Succinate. ATP + Succinate + CoA <=> ADP + Orthophosphate + Succinyl-CoA (R00405, EC 6.2.1.5). Catalysed by succinyl-CoA synthetase alpha subunit: sucD (BF38_5004); succinyl-CoA synthetase beta subunit: sucC (BF38_5005). Alternatively: Succinyl-CoA + Acetate <=> Acetyl-CoA + Succinate (R10343, EC 2.8.3.18). Catalysed by succinyl-CoA:acetate CoA-transferase: BF38_3022.
(8) Succinate <=> Fumarate. Quinone + Succinate <=> Hydroquinone + Fumarate (R02164, EC 1.3.5.1). Catalysed by succinate dehydrogenase flavoprotein subunit: sdhA (BF38_270); succinate dehydrogenase iron-sulfur subunit: BF38_269; succinate dehydrogenase cytochrome b subunit: sdhC (BF38_271).
(9) Fumarate <=> (S)-Malate. (S)-Malate <=> Fumarate + H2O (R01082, EC 4.2.1.2). Catalysed by fumarate hydratase, class I: BF38_1719; fumarate hydratase, class II: fumC (BF38_2939).
(10) (S)-Malate => Oxaloacetate. (S)-Malate + NAD+ <=> Oxaloacetate + NADH + H+ (R00342, EC 1.1.1.37). Catalysed by malate dehydrogenase: mdh (BF38_348). Alternatively: (S)-Malate + Quinone <=> Oxaloacetate + Hydroquinone (R00361, EC 1.1.5.4). Catalysed by malate dehydrogenase (quinone): mqo (BF38_4127).

## Reaction sequence 4 (genes listed for only part of it)
(1) Oxaloacetate + Propanoyl-CoA <=> 2-Methylcitrate. 2-Methylcitrate + CoA <=> Propanoyl-CoA + Oxaloacetate + H2O (R00931, EC 2.3.3.5). Catalysed by 2-methylcitrate synthase: citZ.
(2) 2-Methylcitrate => 2-Methyl-trans-aconitate. Reaction R11263. No gene is listed for this step.
(3) 2-Methyl-trans-aconitate => (Z)-But-2-ene-1,2,3-tricarboxylate. Reaction R11264. No gene is listed for this step.
  Alternative to steps 2-3: 2-Methylcitrate => (Z)-But-2-ene-1,2,3-tricarboxylate. 2-Methylcitrate <=> (Z)-But-2-ene-1,2,3-tricarboxylate + H2O (R04424, EC 4.2.1.79). Catalysed by 2-methylcitrate dehydratase: prpD (BF38_3539).
(4) (Z)-But-2-ene-1,2,3-tricarboxylate <=> (2S,3R)-3-Hydroxybutane-1,2,3-tricarboxylate. (2S,3R)-3-Hydroxybutane-1,2,3-tricarboxylate <=> (Z)-But-2-ene-1,2,3-tricarboxylate + H2O (R04425, EC 4.2.1.99). Catalysed by aconitate hydratase A / 2-methylisocitrate dehydratase: acnA.
(5) (2S,3R)-3-Hydroxybutane-1,2,3-tricarboxylate <=> Succinate. (2S,3R)-3-Hydroxybutane-1,2,3-tricarboxylate <=> Pyruvate + Succinate (R00409, EC 4.1.3.30). Catalysed by isocitrate/methylisocitrate lyase: aceA (BF38_2361); methylisocitrate lyase: prpB (BF38_3540).
(6) Succinate <=> Fumarate. Reaction R02164 (sdhA, BF38_269, sdhC), as in step 8 of reaction sequence 3.
(7) Fumarate <=> (S)-Malate. Reaction R01082 (BF38_1719, fumC), as in step 9 of reaction sequence 3.
(8) (S)-Malate => Oxaloacetate. Reaction R00342 (mdh), as in step 10 of reaction sequence 3. Alternatively: Reaction R00361 (mqo), as in step 10 of reaction sequence 3.

## Reaction sequence 5
(1) Acetyl-CoA + Oxaloacetate <=> Citrate. Reaction R00351 (citZ, mmgD), as in step 1 of reaction sequence 3.
(2) Citrate => cis-Aconitate. Reaction R01325 (acnA), as in step 2 of reaction sequence 3.
(3) cis-Aconitate => Isocitrate. Reaction R01900 (acnA), as in step 2 of reaction sequence 3.
(4) Isocitrate => Glyoxylate. Isocitrate <=> Succinate + Glyoxylate (R00479, EC 4.1.3.1). Catalysed by isocitrate/methylisocitrate lyase: aceA.
(5) Acetyl-CoA + Glyoxylate <=> (S)-Malate. (S)-Malate + CoA <=> Acetyl-CoA + H2O + Glyoxylate (R00472, EC 2.3.3.9). Catalysed by malate synthase: aceB (BF38_2360).
(6) (S)-Malate <=> Oxaloacetate. Reaction R00342 (mdh), as in step 10 of reaction sequence 3.

## Reaction sequence 6
(1) Glycine + Lipoylprotein <=> [Protein]-S8-aminomethyldihydrolipoyllysine + CO2 (R03425, EC 1.4.4.2). Catalysed by glycine cleavage system P protein (glycine dehydrogenase) subunit 1: BF38_5393; glycine cleavage system P protein (glycine dehydrogenase) subunit 2: BF38_5392.
(2) [Protein]-S8-aminomethyldihydrolipoyllysine + Tetrahydrofolate <=> Dihydrolipoylprotein + 5,10-Methylenetetrahydrofolate + Ammonia (R04125, EC 2.1.2.10). Catalysed by glycine cleavage system T protein (aminomethyltransferase): gcvT (BF38_5394).
(3) Dihydrolipoylprotein => Lipoylprotein. Dihydrolipoylprotein + NAD+ <=> Lipoylprotein + NADH + H+ (R03815, EC 1.8.1.4). Catalysed by dihydrolipoyl dehydrogenase: lpdA.
(4) From the substrate of step 2: Glycine + Tetrahydrofolate => Ammonia + 5,10-Methylenetetrahydrofolate. Glycine + Tetrahydrofolate + NAD+ <=> 5,10-Methylenetetrahydrofolate + Ammonia + CO2 + NADH + H+ (R01221, EC 1.4.1.27). Catalysed by glycine cleavage system P protein (glycine dehydrogenase) subunit 1: BF38_5393; glycine cleavage system P protein (glycine dehydrogenase) subunit 2: BF38_5392; dihydrolipoyl dehydrogenase: lpdA; glycine cleavage system T protein (aminomethyltransferase): gcvT; glycine cleavage system H protein: gcvH (BF38_744).

## Reaction sequence 7
(1) L-Serine => O-Acetyl-L-serine. L-Serine + Acetyl-CoA <=> O-Acetyl-L-serine + CoA (R00586, EC 2.3.1.30). Catalysed by serine O-acetyltransferase: cysE (BF38_1327).
(2) O-Acetyl-L-serine + Hydrogen sulfide => L-Cysteine. O-Acetyl-L-serine + Hydrogen sulfide <=> L-Cysteine + Acetate (R00897, EC 2.5.1.47). Catalysed by cysteine synthase: cysK (BF38_1290), cysK (BF38_2995).

## Reaction sequence 8
(1) Acetyl-CoA <=> Acetyl phosphate. Acetyl-CoA + Orthophosphate <=> CoA + Acetyl phosphate (R00230, EC 2.3.1.8). Catalysed by phosphate acetyltransferase: pta (BF38_1110).
(2) Acetyl phosphate <=> Acetate. ATP + Acetate <=> ADP + Acetyl phosphate (R00315, EC 2.7.2.1). Catalysed by acetate kinase: ackA (BF38_399).

## Reaction sequence 9 (genes listed for only part of it)
(1) CO2 + D-Ribulose 1,5-bisphosphate => 3-Phospho-D-glycerate. Reaction R00024. No gene is listed for this step.
(2) 3-Phospho-D-glycerate <=> 3-Phospho-D-glyceroyl phosphate. Reaction R01512 (pgk), as in step 7 of reaction sequence 2.
(3) 3-Phospho-D-glyceroyl phosphate <=> D-Glyceraldehyde 3-phosphate. Reaction R01061 (gap), as in step 6 of reaction sequence 2. Alternatively: Reaction R01063 (gap), as in step 6 of reaction sequence 2.
(4) D-Glyceraldehyde 3-phosphate <=> Glycerone phosphate. Reaction R01015 (tpiA), as in step 5 of reaction sequence 2.
(5) D-Glyceraldehyde 3-phosphate + Glycerone phosphate <=> D-Fructose 1,6-bisphosphate. Reaction R01068 (fba, BF38_3702), as in step 4 of reaction sequence 2.
(6) D-Fructose 1,6-bisphosphate => D-Fructose 6-phosphate. D-Fructose 1,6-bisphosphate + H2O <=> D-Fructose 6-phosphate + Orthophosphate (R00762, EC 3.1.3.11). Catalysed by fructose-1,6-bisphosphatase II: glpX (BF38_1060), glpX (BF38_717).
(7) D-Fructose 6-phosphate + D-Glyceraldehyde 3-phosphate <=> D-Erythrose 4-phosphate + D-Xylulose 5-phosphate. Reaction R01067 (tkt), as in step 8 of reaction sequence 1.
(8) D-Erythrose 4-phosphate + Glycerone phosphate => Sedoheptulose 1,7-bisphosphate. Sedoheptulose 1,7-bisphosphate <=> Glycerone phosphate + D-Erythrose 4-phosphate (R01829, EC 4.1.2.13). Catalysed by fructose-bisphosphate aldolase, class II: fba, BF38_3702.
(9) From the product of step 7: D-Erythrose 4-phosphate + D-Fructose 6-phosphate <=> Sedoheptulose 7-phosphate + D-Glyceraldehyde 3-phosphate. Reaction R08575 (fsa), as in step 7 of reaction sequence 1.
(10) From the product of step 8: Sedoheptulose 1,7-bisphosphate => Sedoheptulose 7-phosphate. Reaction R01845. No gene is listed for this step.
(11) Sedoheptulose 7-phosphate + D-Glyceraldehyde 3-phosphate <=> D-Ribose 5-phosphate + D-Xylulose 5-phosphate. Reaction R01641 (tkt), as in step 6 of reaction sequence 1.
(12) D-Ribose 5-phosphate <=> D-Ribulose 5-phosphate. Reaction R01056 (rpiA, rpiB), as in step 5 of reaction sequence 1.
(13) From the product of step 11: D-Xylulose 5-phosphate <=> D-Ribulose 5-phosphate. Reaction R01529 (rpe), as in step 4 of reaction sequence 1.
(14) D-Ribulose 5-phosphate => D-Ribulose 1,5-bisphosphate. Reaction R01523. No gene is listed for this step.

## Reaction sequence 10 (genes listed for only part of it)
(1) Acetyl-CoA <=> Pyruvate. 2 Reduced ferredoxin + Acetyl-CoA + CO2 + 2 H+ <=> 2 Oxidized ferredoxin + Pyruvate + CoA (R01196, EC 1.2.7.11). Catalysed by 2-oxoglutarate/2-oxoacid ferredoxin oxidoreductase subunit alpha: BF38_4944; 2-oxoglutarate/2-oxoacid ferredoxin oxidoreductase subunit beta: BF38_4943.
(2) Pyruvate => Phosphoenolpyruvate. Reaction R00199 or R00206. No gene is listed for this step.
(3) Phosphoenolpyruvate => Oxaloacetate. Reaction R00345. No gene is listed for this step.
  Alternative to steps 2-3: Pyruvate => Oxaloacetate. ATP + Pyruvate + HCO3- <=> ADP + Orthophosphate + Oxaloacetate (R00344, EC 6.4.1.1). Catalysed by pyruvate carboxylase: pyc (BF38_5117).
(4) Oxaloacetate <=> (S)-Malate. Reaction R00342 (mdh), as in step 10 of reaction sequence 3.
(5) (S)-Malate <=> Fumarate. Reaction R01082 (BF38_1719, fumC), as in step 9 of reaction sequence 3.
(6) Fumarate <=> Succinate. Reaction R02164 (sdhA, BF38_269, sdhC), as in step 8 of reaction sequence 3.
(7) Succinate <=> Succinyl-CoA. Reaction R00405 (sucD, sucC), as in step 7 of reaction sequence 3.
(8) Succinyl-CoA <=> 2-Oxoglutarate. Reaction R01197 (BF38_4944, BF38_4943), as in the alternative to steps 4-5 of reaction sequence 3.
(9) 2-Oxoglutarate <=> Isocitrate. Reaction R00267 (icd), as in step 3 of reaction sequence 3.
(10) Isocitrate => cis-Aconitate. Reaction R01900 (acnA), as in step 2 of reaction sequence 3.
(11) cis-Aconitate => Citrate. Reaction R01325 (acnA), as in step 2 of reaction sequence 3.
(12) Citrate => (3S)-Citryl-CoA. Reaction R01322. No gene is listed for this step.
(13) (3S)-Citryl-CoA => Oxaloacetate + Acetyl-CoA. Reaction R00354. No gene is listed for this step.

## Reaction sequence 11 (genes listed for only part of it)
(1) 3-Phospho-D-glycerate => 3-Phosphonooxypyruvate. 3-Phospho-D-glycerate + NAD+ <=> 3-Phosphonooxypyruvate + NADH + H+ (R01513, EC 1.1.1.95). Catalysed by D-3-phosphoglycerate dehydrogenase / 2-oxoglutarate reductase: BF38_4445.
(2) 3-Phosphonooxypyruvate => O-Phospho-L-serine. O-Phospho-L-serine + 2-Oxoglutarate <=> 3-Phosphonooxypyruvate + L-Glutamate (R04173, EC 2.6.1.52). Catalysed by phosphoserine aminotransferase: serC (BF38_4446).
(3) O-Phospho-L-serine => L-Serine. Reaction R00582. No gene is listed for this step.

## Further reactions
  Acetyl-CoA => Malonyl-CoA. ATP + Acetyl-CoA + HCO3- <=> ADP + Orthophosphate + Malonyl-CoA (R00742, EC 6.4.1.2). Catalysed by acetyl-CoA carboxylase, biotin carboxylase subunit: BF38_3730, accC (BF38_5352); acetyl-CoA carboxylase carboxyl transferase subunit alpha: accA (BF38_356); acetyl-CoA carboxylase carboxyl transferase subunit beta: accD (BF38_357); acetyl-CoA carboxylase biotin carboxyl carrier protein: yngHB (BF38_3731), accB (BF38_5353).
  (S)-Methylmalonyl-CoA => (R)-Methylmalonyl-CoA. (R)-Methylmalonyl-CoA <=> (S)-Methylmalonyl-CoA (R02765, EC 5.1.99.1). Catalysed by methylmalonyl-CoA/ethylmalonyl-CoA epimerase: BF38_3131.
  Crotonoyl-CoA <=> (S)-3-Hydroxybutanoyl-CoA. (S)-3-Hydroxybutanoyl-CoA <=> Crotonoyl-CoA + H2O (R03026, EC 4.2.1.150). Catalysed by short-chain-enoyl-CoA hydratase: BF38_3733, BF38_4122, BF38_4201, BF38_4682.
  (S)-3-Hydroxybutanoyl-CoA <=> Acetoacetyl-CoA. (S)-3-Hydroxybutanoyl-CoA + NAD+ <=> Acetoacetyl-CoA + NADH + H+ (R01975, EC 1.1.1.35). Catalysed by 3-hydroxyacyl-CoA dehydrogenase: BF38_767.
  Acetoacetyl-CoA <=> Acetyl-CoA. 2 Acetyl-CoA <=> CoA + Acetoacetyl-CoA (R00238, EC 2.3.1.9). Catalysed by acetyl-CoA C-acetyltransferase: BF38_1071, BF38_4803, thlA (BF38_5195).
  Acetoacetyl-CoA <=> (R)-3-Hydroxybutanoyl-CoA. (R)-3-Hydroxybutanoyl-CoA + NADP+ <=> Acetoacetyl-CoA + NADPH + H+ (R01977, EC 1.1.1.36). Catalysed by acetoacetyl-CoA reductase: phbB (BF38_2536).
  (R)-3-Hydroxybutanoyl-CoA <=> Crotonoyl-CoA. (R)-3-Hydroxybutanoyl-CoA <=> Crotonoyl-CoA + H2O (R03027, EC 4.2.1.55). Catalysed by 3-hydroxybutyryl-CoA dehydratase: BF38_2532, BF38_3148.
  (2S)-Ethylmalonyl-CoA <=> (2R)-Ethylmalonyl-CoA (R09979, EC 5.1.99.1). Catalysed by methylmalonyl-CoA/ethylmalonyl-CoA epimerase: BF38_3131.
  Hydrogen peroxide => Oxygen. 2 Hydrogen peroxide <=> Oxygen + 2 H2O (R00009, EC 1.11.1.6). Catalysed by catalase: BF38_2099, ektA (BF38_2387), BF38_4181, katA (BF38_4319).
  Glycine => L-Serine. 5,10-Methylenetetrahydrofolate + Glycine + H2O <=> Tetrahydrofolate + L-Serine (R00945, EC 2.1.2.1). Catalysed by glycine hydroxymethyltransferase: BF38_1043.
  (S)-Malate <=> Pyruvate. (S)-Malate + NAD+ <=> Pyruvate + CO2 + NADH + H+ (R00214, EC 1.1.1.38). Catalysed by malate dehydrogenase (oxaloacetate-decarboxylating): BF38_1828, BF38_2968, BF38_359.
  Acetate => Acetyl-CoA. ATP + Acetate + CoA <=> AMP + Diphosphate + Acetyl-CoA (R00235, EC 6.2.1.1). Catalysed by acetyl-CoA synthetase: BF38_3735, BF38_407, BF38_424.
  Formate + Tetrahydrofolate => 10-Formyltetrahydrofolate. Tetrahydrofolate + Formate + ATP <=> ADP + Orthophosphate + 10-Formyltetrahydrofolate (R00943, EC 6.3.4.3). Catalysed by formate--tetrahydrofolate ligase: BF38_3321.
  10-Formyltetrahydrofolate => 5,10-Methenyltetrahydrofolate. 5,10-Methenyltetrahydrofolate + H2O <=> 10-Formyltetrahydrofolate + H+ (R01655, EC 3.5.4.9). Catalysed by methylenetetrahydrofolate dehydrogenase (NADP+) / methenyltetrahydrofolate cyclohydrolase: BF38_5349.
  5,10-Methenyltetrahydrofolate => 5,10-Methylenetetrahydrofolate. 5,10-Methylenetetrahydrofolate + NADP+ <=> 5,10-Methenyltetrahydrofolate + NADPH (R01220, EC 1.5.1.5). Catalysed by methylenetetrahydrofolate dehydrogenase (NADP+) / methenyltetrahydrofolate cyclohydrolase: BF38_5349.
  Propanoyl-CoA => Propenoyl-CoA. Electron-transferring flavoprotein + Propanoyl-CoA <=> Reduced electron-transferring flavoprotein + Propenoyl-CoA (R04432, EC 1.3.8.1). Catalysed by butyryl-CoA dehydrogenase: BF38_1068.
  3-Oxopropanoate => Acetyl-CoA. 3-Oxopropanoate + CoA + NAD+ <=> Acetyl-CoA + CO2 + NADH + H+ (R00705, EC 1.2.1.18, 1.2.1.27). Catalysed by malonate-semialdehyde dehydrogenase (acetylating) / methylmalonate-semialdehyde dehydrogenase: mmsA (BF38_3543), mmsA (BF38_3699).
  3-Oxopropanoate => Acetyl-CoA. 3-Oxopropanoate + CoA + NADP+ <=> Acetyl-CoA + CO2 + NADPH + H+ (R00706, EC 1.2.1.18). Catalysed by malonate-semialdehyde dehydrogenase (acetylating) / methylmalonate-semialdehyde dehydrogenase: mmsA.
  2-Dehydro-3-deoxy-D-gluconate => 2-Dehydro-3-deoxy-6-phospho-D-gluconate. ATP + 2-Dehydro-3-deoxy-D-gluconate <=> ADP + 2-Dehydro-3-deoxy-6-phospho-D-gluconate (R01541, EC 2.7.1.45). Catalysed by 2-dehydro-3-deoxygluconokinase: BF38_598.
  Oxaloacetate => Phosphoenolpyruvate. ATP + Oxaloacetate <=> ADP + Phosphoenolpyruvate + CO2 (R00341, EC 4.1.1.49). Catalysed by phosphoenolpyruvate carboxykinase (ATP): pckA (BF38_527).
  D-Ribose 5-phosphate <=> 5-Phospho-alpha-D-ribose 1-diphosphate. ATP + D-Ribose 5-phosphate <=> AMP + 5-Phospho-alpha-D-ribose 1-diphosphate (R01049, EC 2.7.6.1). Catalysed by ribose-phosphate pyrophosphokinase: prs (BF38_1269).
  Pyruvate => Acetyl-CoA. Pyruvate + CoA + NAD+ <=> Acetyl-CoA + CO2 + NADH + H+ (R00209, EC 1.2.1.104). Catalysed by pyruvate dehydrogenase E1 component subunit alpha: pdhA (BF38_5143); pyruvate dehydrogenase E1 component subunit beta: pdhB (BF38_5142); dihydrolipoyl dehydrogenase: lpdA; pyruvate dehydrogenase E2 component (dihydrolipoyllysine-residue acetyltransferase): BF38_3944, pdhC (BF38_5141).
  Butanoyl-CoA => Crotonoyl-CoA. Butanoyl-CoA + FAD <=> FADH2 + Crotonoyl-CoA (R01175, EC 1.3.8.1). Catalysed by butyryl-CoA dehydrogenase: BF38_1068.
  (S)-3-Hydroxybutanoyl-CoA <=> Acetoacetyl-CoA. (S)-3-Hydroxybutanoyl-CoA + NADP+ <=> Acetoacetyl-CoA + NADPH + H+ (R01976, EC 1.1.1.157). Catalysed by 3-hydroxybutyryl-CoA dehydrogenase: BF38_1070, BF38_4202.
  D-Glyceraldehyde 3-phosphate => 3-Phospho-D-glycerate. D-Glyceraldehyde 3-phosphate + NADP+ + H2O <=> 3-Phospho-D-glycerate + NADPH + H+ (R01058, EC 1.2.1.9). Catalysed by glyceraldehyde-3-phosphate dehydrogenase (NADP+): gapN (BF38_2104).
  2-Oxoglutarate => Succinyl-CoA. 2-Oxoglutarate + CoA + NAD+ <=> Succinyl-CoA + CO2 + NADH + H+ (R08549, EC 1.2.1.105). Catalysed by 2-oxoglutarate dehydrogenase E1 component: sucA; dihydrolipoyl dehydrogenase: lpdA; 2-oxoglutarate dehydrogenase E2 component (dihydrolipoamide succinyltransferase): sucB.
  alpha-D-Glucose 6-phosphate <=> beta-D-Fructose 6-phosphate (R02740, EC 5.3.1.9). Catalysed by glucose-6-phosphate isomerase: pgi.
  L-Serine => Ammonia + Pyruvate. L-Serine <=> Pyruvate + Ammonia (R00220, EC 4.3.1.17, 4.3.1.19). Catalysed by L-serine dehydratase: sdaAA (BF38_4435), sdaAB (BF38_4436), sdaAA (BF38_5310), sdaAB (BF38_5311); threonine dehydratase: ilvA (BF38_3013), ilvA (BF38_3649).
  Ammonia => Carbamoyl phosphate. ATP + Ammonia + HCO3- <=> ADP + Carbamoyl phosphate + H2O (R00150, EC 2.7.2.2). Catalysed by carbamate kinase: arcC (BF38_1661).
  Formate => CO2. Formate + NAD+ <=> H+ + CO2 + NADH (R00519, EC 1.17.1.9). Catalysed by formate dehydrogenase major subunit: BF38_1838, BF38_4747.
  D-Gluconic acid => 6-Phospho-D-gluconate. ATP + D-Gluconic acid <=> ADP + 6-Phospho-D-gluconate (R01737, EC 2.7.1.12). Catalysed by gluconokinase: gntK (BF38_1411), gntK (BF38_4541).
  Formaldehyde => Formate. S-(Hydroxymethyl)glutathione + NAD+ <=> S-Formylglutathione + NADH + H+ (R06983, EC 1.1.1.284). Catalysed by S-(hydroxymethyl)glutathione dehydrogenase / alcohol dehydrogenase: BF38_4289.
  Formamide => Formate + Ammonia. Formamide + H2O <=> Formate + Ammonia (R00524, EC 3.5.1.49). Catalysed by formamidase: amiF (BF38_5109).
  Links beta-D-Glucose and D-Glucono-1,5-lactone. beta-D-Glucose + NAD+ <=> D-Glucono-1,5-lactone + NADH + H+ (R01520, EC 1.1.1.47). Catalysed by glucose 1-dehydrogenase: gdhB (BF38_478).
  Links beta-D-Glucose and D-Glucono-1,5-lactone. beta-D-Glucose + NADP+ <=> D-Glucono-1,5-lactone + NADPH + H+ (R01521, EC 1.1.1.47). Catalysed by glucose 1-dehydrogenase: gdhB.

The pathway described above: Carbon metabolism - Bacillus thuringiensis HD1011
KEGG pathway btw01200
Class: Pathway map

Carbon metabolism is the most basic aspect of life. This map presents an overall view of central carbon metabolism, where the number of carbons is shown for each compound denoted by a circle, excluding a cofactor (CoA, CoM, THF, or THMPT) that is replaced by an asterisk. The map contains carbon utilization pathways of glycolysis (map00010), pentose phosphate pathway (map00030), and citrate cycle (map00020), and six known carbon fixation pathways (map00710 and map00720) as well as some pathways of methane metabolism (map00680). The six carbon fixation pathways are: (1) reductive pentose phosphate cycle (Calvin cycle) in plants and cyanobacteria that perform oxygenic photosynthesis, (2) reductive citrate cycle in photosynthetic green sulfur bacteria and some chemolithoautotrophs, (3) 3-hydroxypropionate bi-cycle in photosynthetic green nonsulfur bacteria, two variants of 4-hydroxybutyrate pathways in Crenarchaeota called (4) hydroxypropionate-hydroxybutyrate cycle and (5) dicarboxylate-hydroxybutyrate cycle, and (6) reductive acetyl-CoA pathway in methanogenic bacteria.

## Modules complete in this genome
  Cysteine biosynthesis, serine => cysteine (M00021)
  Citrate cycle, first carbon oxidation, oxaloacetate => 2-oxoglutarate (M00010)
  Citrate cycle, second carbon oxidation, 2-oxoglutarate => oxaloacetate (M00011)
  Glyoxylate cycle (M00012)
  Glycolysis, core module involving three-carbon compounds (M00002)
  Pentose phosphate pathway (Pentose phosphate cycle) (M00004)
  PRPP biosynthesis, ribose-5P => PRPP (M00005)
  Pentose phosphate pathway, oxidative phase, glucose-6P => ribulose-5P (M00006)
  Glycolysis (Embden-Meyerhof pathway), glucose => pyruvate (M00001)
  Pentose phosphate pathway, non-oxidative phase, fructose-6P => ribose-5P (M00007)
  Citrate cycle (TCA cycle, Krebs cycle) (M00009)
  Glycine cleavage system (M00621)
  Phosphate acetyltransferase-acetate kinase pathway, acetyl-CoA => acetate (M00579)
  Pyruvate oxidation, pyruvate => acetyl-CoA (M00307)
  Methylcitrate cycle (M00982)
